Transport in an organism or community that the file does not name
Subsystem of SRR9222088.asm1 (Gibbons-Lab/2021_microbiome_course_data), a genome-scale metabolic model of an organism or community that the file does not name. It holds 146 reactions and 96 genes.
The model file names no subsystems; reactions are grouped by the subsystem or pathway that their identifiers have in BiGG, VMH, KEGG or MetaCyc, so a group may be only a fragment of its pathway.

1. 2 Phosphoglycolate transport inout via proton symport (2PGLYCt6)
   2-Phosphoglycolate [extracellular space] + H+ [extracellular space] <-> 2-Phosphoglycolate [cytosol] + H+ [cytosol]

2. MNXR68734 (4HBAt)
   4-Hydroxy-benzyl alcohol [extracellular space] <-> 4-Hydroxy-benzyl alcohol [cytosol]

3. 6 Phospho D gluconate transport inout via proton symport (6PGCt6)
   6-Phospho-D-gluconate [extracellular space] + H+ [extracellular space] <-> 6-Phospho-D-gluconate [cytosol] + H+ [cytosol]

4. Acetoacetate transport (transport mechanism unknown - evidence from biolog data) (ACAC_Et)
   Acetoacetate [extracellular space] <-> Acetoacetate [cytosol]

5. N-Acetyl-D-glucosamine transport via PEP:Pyr PTS (ACGApts)
   N-Acetyl-D-glucosamine [extracellular space] + Phosphoenolpyruvate [cytosol] -> N-Acetyl-D-glucosamine 6-phosphate [cytosol] + Pyruvate [cytosol]
   Genes: k141_0_62

6. Galactose transport via PTS (GALpts)
   D-Galactose [extracellular space] + Phosphoenolpyruvate [cytosol] <-> D-Galactose 6-phosphate [cytosol] + Pyruvate [cytosol]
   Genes: k141_0_62

7. L-alanine transport via ABC system (ALAabc)
   L-Alanine [extracellular space] + ATP [cytosol] + H2O [cytosol] -> ADP [cytosol] + L-Alanine [cytosol] + H+ [cytosol] + Phosphate [cytosol]
   Genes: k141_134_18 or k141_190_35 or k141_258_49 or k141_258_50 or (k141_153_10 and k141_258_46)

8. ARBT6Pt
   Arbutin 6-phosphate [extracellular space] <-> Arbutin 6-phosphate [cytosol]

9. Arbutin transport via PEPPyr PTS (ARBTpts)
   Arbutin [extracellular space] + Phosphoenolpyruvate [cytosol] -> Arbutin 6-phosphate [cytosol] + Pyruvate [cytosol]
   Genes: k141_0_62

10. L-arabinose transport via proton symport (ARBt2r)
   L-Arabinose [extracellular space] + H+ [extracellular space] -> L-Arabinose [cytosol] + H+ [cytosol]
   Genes: k141_291_12

11. L-ascorbate transport via PEP:Pyr PTS (ASCBpts)
   L-Ascorbate [extracellular space] + Phosphoenolpyruvate [cytosol] -> L-ascorbate-6-phosphate [cytosol] + Pyruvate [cytosol]
   Genes: k141_0_62

12. L asparagine reversible transport via proton symport (ASNt2r)
   L-Asparagine [extracellular space] + H+ [extracellular space] -> L-Asparagine [cytosol] + H+ [cytosol]
   Genes: k141_219_11

13. L-aspartate transport via ABC system (ASPabc), EC 3.6.3.21
   L-Aspartate [extracellular space] + ATP [cytosol] + H2O [cytosol] -> ADP [cytosol] + L-Aspartate [cytosol] + H+ [cytosol] + Phosphate [cytosol]
   Genes: k141_134_18 or k141_153_15 or k141_190_35 or k141_258_49 or k141_258_50 or (k141_258_50 and k141_44_23)

14. L aspartate reversible transport via proton symport (ASPt2r)
   L-Aspartate [extracellular space] + H+ [extracellular space] -> L-Aspartate [cytosol] + H+ [cytosol]
   Genes: k141_177_5 or k141_190_71 or k141_219_11 or k141_26_14

15. Biotin ABC transporter (BTNt)
   ATP [cytosol] + Biotin [extracellular space] + H2O [cytosol] -> ADP [cytosol] + Biotin [cytosol] + H+ [cytosol] + Phosphate [cytosol]
   Genes: k141_134_18 and k141_154_7

16. Cytochrome c peroxidase (CCPpp)
   2 Ferrocytochrome c C42H53FeN8O6S2 [cytosol] + Hydrogen peroxide [periplasm] -> 2 Ferricytochrome c C42H52FeN8O6S2 [cytosol] + 2 H2O [periplasm]
   Genes: k141_134_27

17. Cadmium transport out via ABC system (CD2abc1), EC 3.6.3.3, 3.6.3.46
   ATP [cytosol] + Cadmium [cytosol] + H2O [cytosol] -> ADP [cytosol] + Cadmium [extracellular space] + H+ [cytosol] + Phosphate [cytosol]
   Genes: k141_17_41 or k141_244_9

18. Cellobiose transport (transport mechanism unknown - evidence from biolog data) (CELLB_Et)
   Cellobiose [extracellular space] <-> Cellobiose [cytosol]

19. Choline sulfate transport in via ABC system (CHOLSabc_1)
   ATP [cytosol] + Choline sulfate [extracellular space] + H2O [cytosol] -> ADP [cytosol] + Choline sulfate [cytosol] + H+ [cytosol] + Phosphate [cytosol]
   Genes: k141_134_26 or k141_94_70

20. Cobalt transport via ABC system (COabc)
   ATP [cytosol] + Co2+ [extracellular space] + H2O [cytosol] -> ADP [cytosol] + Co2+ [cytosol] + H+ [cytosol] + Phosphate [cytosol]
   Genes: k141_134_18 or k141_190_28 or (k141_153_34 and k141_190_23)

21. L-carnitine transport via ABC system (CRNabc)
   ATP [cytosol] + L-Carnitine [extracellular space] + H2O [cytosol] -> ADP [cytosol] + L-Carnitine [cytosol] + H+ [cytosol] + Phosphate [cytosol]
   Genes: k141_134_26 or k141_94_28 or k141_94_70

22. L-cysteine transport via ABC system (CYSabc), EC 3.6.3.21
   ATP [cytosol] + L-Cysteine [extracellular space] + H2O [cytosol] -> ADP [cytosol] + L-Cysteine [cytosol] + H+ [cytosol] + Phosphate [cytosol]
   Genes: k141_134_18 or k141_190_35 or k141_258_49 or k141_258_50 or (k141_190_34 and k141_190_35 and k141_258_51)

23. D-alanine transport via proton symport (DALAt2r)
   D-Alanine [extracellular space] + H+ [extracellular space] -> D-Alanine [cytosol] + H+ [cytosol]
   Genes: k141_119_25 or k141_44_42

24. Diacetyl diffusion (DIACTt)
   Diacetyl [cytosol] <-> Diacetyl [extracellular space]

25. Dipeptide transport via ABC system  ala asp (DIPEPabc1)
   Ala L asp L [extracellular space] + ATP [cytosol] + H2O [cytosol] -> ADP [cytosol] + Ala L asp L [cytosol] + H+ [cytosol] + Phosphate [cytosol]
   Genes: k141_133_6 and k141_30_38

26. Dipeptide transport via ABC system  gly glu (DIPEPabc10)
   ATP [cytosol] + Gly glu L [extracellular space] + H2O [cytosol] -> ADP [cytosol] + Gly glu L [cytosol] + H+ [cytosol] + Phosphate [cytosol]
   Genes: k141_133_6 and k141_30_38

27. Dipeptide transport via ABC system  met ala (DIPEPabc12)
   ATP [cytosol] + H2O [cytosol] + Met L ala L C8H16N2O3S [extracellular space] -> ADP [cytosol] + H+ [cytosol] + Met L ala L C8H16N2O3S [cytosol] + Phosphate [cytosol]
   Genes: k141_133_6 and k141_30_38

28. Dipeptide transport via ABC system  gly asp (DIPEPabc13)
   ATP [cytosol] + Gly asp L [extracellular space] + H2O [cytosol] -> ADP [cytosol] + Gly asp L [cytosol] + H+ [cytosol] + Phosphate [cytosol]
   Genes: k141_133_6 and k141_30_38

29. Dipeptide transport via ABC system  gly pro L (DIPEPabc14)
   ATP [cytosol] + Gly pro L C7H12N2O3 [extracellular space] + H2O [cytosol] -> ADP [cytosol] + Gly pro L C7H12N2O3 [cytosol] + H+ [cytosol] + Phosphate [cytosol]
   Genes: k141_133_6 and k141_30_38

30. Dipeptide transport via ABC system  cgly (DIPEPabc15)
   ATP [cytosol] + Cys Gly [extracellular space] + H2O [cytosol] -> ADP [cytosol] + Cys Gly [cytosol] + H+ [cytosol] + Phosphate [cytosol]
   Genes: k141_133_6 and k141_30_38

31. Dipeptide transport via ABC system  ala glu (DIPEPabc3)
   Ala L glu L [extracellular space] + ATP [cytosol] + H2O [cytosol] -> ADP [cytosol] + Ala L glu L [cytosol] + H+ [cytosol] + Phosphate [cytosol]
   Genes: k141_133_6 and k141_30_38

32. Dipeptide transport via ABC system  gly asn (DIPEPabc8)
   ATP [cytosol] + Gly asn L [extracellular space] + H2O [cytosol] -> ADP [cytosol] + Gly asn L [cytosol] + H+ [cytosol] + Phosphate [cytosol]
   Genes: k141_133_6 and k141_30_38

33. 5-Deoxy-D-ribose transport by diffusion (DRIBtex_1)
   5'-deoxyribose [cytosol] -> 5'-deoxyribose [extracellular space]

34. S-methyl-5-thio-D-ribose 1-phosphate transport via diffusion (DRU1Ptex)
   5-Methylthio-5-deoxy-D-ribulose 1-phosphate [cytosol] -> 5-Methylthio-5-deoxy-D-ribulose 1-phosphate [extracellular space]

35. D-serine transport via proton symport (DSERt2)
   H+ [extracellular space] + D-Serine [extracellular space] -> H+ [cytosol] + D-Serine [cytosol]
   Genes: k141_44_42

36. 1-deoxy-d-xyluose transport (DXYLUDtex)
   1-deoxy-D-xylulose [extracellular space] <-> 1-deoxy-D-xylulose [periplasm]

37. Iron (II) transport via ABC system (FE2abc)
   ATP [cytosol] + Fe2+ [extracellular space] + H2O [cytosol] -> ADP [cytosol] + Fe2+ [cytosol] + H+ [cytosol] + Phosphate [cytosol]
   Genes: k141_207_17 or k141_295_11 or k141_88_4 or (k141_88_4 and k141_88_5)

38. Iron (III) transport via ABC system (FE3abc), EC 3.6.3.30
   ATP [cytosol] + Iron (Fe3+) [extracellular space] + H2O [cytosol] -> ADP [cytosol] + Iron (Fe3+) [cytosol] + H+ [cytosol] + Phosphate [cytosol]
   Genes: k141_207_103 or k141_207_16 or k141_207_17 or k141_92_53 or (k141_207_103 and k141_207_16) or (k141_207_16 and k141_207_17) or (k141_207_16 and k141_323_8)

39. Iron  III  dicitrate transport via ABC system (FEDCabc)
   ATP [cytosol] + 2 Citrate [extracellular space] + Iron (Fe3+) [extracellular space] + H2O [cytosol] -> ADP [cytosol] + 2 Citrate [cytosol] + Iron (Fe3+) [cytosol] + H+ [cytosol] + Phosphate [cytosol]
   Genes: k141_207_16 or k141_207_17 or (k141_207_16 and k141_207_17) or (k141_207_15 and k141_207_16 and k141_207_17)

40. Formate transport in via proton symport (FORt2)
   Formate [extracellular space] + H+ [extracellular space] -> Formate [cytosol] + H+ [cytosol]
   Genes: k141_257_15

41. D-fructose transport via PEP:Pyr PTS (FRUpts)
   D-Fructose [extracellular space] + Phosphoenolpyruvate [cytosol] -> D-Fructose 1-phosphate [cytosol] + Pyruvate [cytosol]
   Genes: k141_0_62 or k141_153_8

42. Fumarate reversible transport via symport (FUMt2r)
   Fumarate [extracellular space] + H+ [extracellular space] -> Fumarate [cytosol] + H+ [cytosol]
   Genes: k141_177_5 or k141_314_2

43. D-Galactarate transport (transport mechanism unknown - evidence from biolog data) (GALCT_D_Et)
   D-Galactarate [extracellular space] <-> D-Galactarate [cytosol]

44. Galactitol transport via PEP:Pyr PTS (GALTpts)
   Galactitol [extracellular space] + Phosphoenolpyruvate [cytosol] -> Galactitol 1-phosphate [cytosol] + Pyruvate [cytosol]
   Genes: k141_0_62

45. D galactose transport in via proton symport (GALt2)
   D-Galactose [extracellular space] + H+ [extracellular space] -> D-Galactose [cytosol] + H+ [cytosol]
   Genes: k141_291_12

46. D-glucosamine transport via PEP:Pyr PTS (GAMpts)
   D-Glucosamine [extracellular space] + Phosphoenolpyruvate [cytosol] -> D-Glucosamine 6-phosphate [cytosol] + Pyruvate [cytosol]
   Genes: k141_0_62

47. D-glucose transport via ABC system (GLCabc), EC 3.6.3.17
   ATP [cytosol] + D-Glucose [extracellular space] + H2O [cytosol] -> ADP [cytosol] + D-Glucose [cytosol] + H+ [cytosol] + Phosphate [cytosol]
   Genes: k141_0_37

48. D-glucose transport via PEP:Pyr PTS (GLCpts)
   D-Glucose [extracellular space] + Phosphoenolpyruvate [cytosol] -> D-Glucose 6-phosphate [cytosol] + Pyruvate [cytosol]
   Genes: k141_0_62

49. L-glutamine transport via ABC system (GLNabc), EC 3.6.3.21
   ATP [cytosol] + L-Glutamine [extracellular space] + H2O [cytosol] -> ADP [cytosol] + L-Glutamine [cytosol] + H+ [cytosol] + Phosphate [cytosol]
   Genes: k141_134_18 or k141_190_35 or k141_258_49 or k141_258_50 or k141_30_78 or (k141_258_49 and k141_50_6) or (k141_0_79 and k141_153_15 and k141_190_34) or (k141_190_34 and k141_190_36 and k141_44_23) or (k141_258_49 and k141_258_50 and k141_258_51)

50. L-glutamate transport via ABC system (GLUabc), EC 3.6.3.21
   ATP [cytosol] + L-Glutamate [extracellular space] + H2O [cytosol] -> ADP [cytosol] + L-Glutamate [cytosol] + H+ [cytosol] + Phosphate [cytosol]
   Genes: k141_134_18 or k141_153_15 or k141_190_35 or k141_258_49 or k141_258_50 or (k141_258_50 and k141_44_23)

51. L glutamate transport via proton symport  reversible (GLUt2r)
   L-Glutamate [extracellular space] + H+ [extracellular space] -> L-Glutamate [cytosol] + H+ [cytosol]
   Genes: k141_177_5 or k141_190_71 or k141_26_14

52. Na+/glutamate symport (GLUt4)
   L-Glutamate [extracellular space] + Sodium [extracellular space] -> L-Glutamate [cytosol] + Sodium [cytosol]
   Genes: k141_120_46 or k141_177_5 or k141_190_71 or k141_244_19 or k141_26_14

53. Glycine betaine transport via ABC system (GLYBabc)
   ATP [cytosol] + Glycine betaine [extracellular space] + H2O [cytosol] -> ADP [cytosol] + Glycine betaine [cytosol] + H+ [cytosol] + Phosphate [cytosol]
   Genes: k141_134_26 or k141_207_51 or k141_94_28 or k141_94_70 or (k141_134_26 and k141_94_70)

54. Sn-Glycerol 3-phosphate transport via ABC system (GLYC3Pabc), EC 3.6.3.20
   ATP [cytosol] + Glycerol 3-phosphate [extracellular space] + H2O [cytosol] -> ADP [cytosol] + Glycerol 3-phosphate [cytosol] + H+ [cytosol] + Phosphate [cytosol]
   Genes: k141_0_37

55. Glycine transport via ABC system (GLYabcpp)
   ATP [cytosol] + Glycine [periplasm] + H2O [cytosol] -> ADP [cytosol] + Glycine [cytosol] + H+ [cytosol] + Phosphate [cytosol]
   Genes: (k141_134_15 and k141_153_10) or (k141_0_79 and k141_0_80 and k141_0_81 and k141_153_15)

56. Glutathione transport (GTHRDt2_1)
   ATP [cytosol] + Reduced glutathione [extracellular space] + H2O [cytosol] -> ADP [cytosol] + Reduced glutathione [cytosol] + H+ [cytosol] + Phosphate [cytosol]
   Genes: k141_30_40 or (k141_190_34 and k141_190_35) or (k141_190_34 and k141_44_23) or (k141_30_38 and k141_30_40)

57. H2s transport (diffusion) (H2St1)
   Hydrogen sulfide [cytosol] <-> Hydrogen sulfide [extracellular space]
   Genes: none (spontaneous)

58. Heme transport via ABC system (HEMEti), EC 3.6.3.41
   ATP [cytosol] + H2O [cytosol] + Protoheme [extracellular space] -> ADP [cytosol] + H+ [cytosol] + Protoheme [cytosol] + Phosphate [cytosol]
   Genes: k141_207_103

59. L-histidine transport via ABC system (HISabc), EC 3.6.3.21
   ATP [cytosol] + H2O [cytosol] + L-Histidine [extracellular space] -> ADP [cytosol] + H+ [cytosol] + L-Histidine [cytosol] + Phosphate [cytosol]
   Genes: k141_134_18 or k141_190_34 or k141_190_35 or k141_258_49 or k141_258_50 or k141_44_23

60. Hydroxymethl pyrimidine phosphate ABC transport (HMPPtr)
   4-Amino-5-hydroxymethyl-2-methylpyrimidine [extracellular space] + ATP [cytosol] + H2O [cytosol] -> 4-Amino-5-hydroxymethyl-2-methylpyrimidine [cytosol] + ADP [cytosol] + H+ [cytosol] + Phosphate [cytosol]
   Genes: k141_182_9 or k141_190_28

61. Na+/succinate symporter (HMR_9610)
   Sodium [extracellular space] + Succinate [extracellular space] -> Sodium [cytosol] + Succinate [cytosol]
   Genes: k141_207_12

62. L-isoleucine transport via ABC system (ILEabc)
   ATP [cytosol] + H2O [cytosol] + L-Isoleucine [extracellular space] -> ADP [cytosol] + H+ [cytosol] + L-Isoleucine [cytosol] + Phosphate [cytosol]
   Genes: k141_134_18 or k141_190_35 or k141_258_49 or k141_258_50 or (k141_153_10 and k141_258_46)

63. L isoleucine reversible transport via proton symport (ILEt2r)
   H+ [extracellular space] + L-Isoleucine [extracellular space] -> H+ [cytosol] + L-Isoleucine [cytosol]
   Genes: k141_94_87 or (k141_94_87 and k141_94_88)

64. Myo-Inositol transport (transport mechanism unknown - evidence from biolog data) (INOST_Et)
   Myo-Inositol [extracellular space] <-> Myo-Inositol [cytosol]

65. Inositol transport in via ABC transport (INSTabc)
   ATP [cytosol] + H2O [cytosol] + Myo-Inositol [extracellular space] -> ADP [cytosol] + H+ [cytosol] + Myo-Inositol [cytosol] + Phosphate [cytosol]
   Genes: k141_92_53

66. Lactose transport via ABC system (import) (LCTSabc)
   ATP [cytosol] + H2O [cytosol] + Lactose [extracellular space] -> ADP [cytosol] + H+ [cytosol] + Lactose [cytosol] + Phosphate [cytosol]
   Genes: k141_30_39

67. Cysteate transport via ABC system (LCYSTabc)
   L-Cysteate [extracellular space] + ATP [cytosol] + H2O [cytosol] -> L-Cysteate [cytosol] + ADP [cytosol] + H+ [cytosol] + Phosphate [cytosol]
   Genes: k141_207_51 and k141_207_52

68. L-leucine transport via ABC system (LEUabc)
   ATP [cytosol] + H2O [cytosol] + L-Leucine [extracellular space] -> ADP [cytosol] + H+ [cytosol] + L-Leucine [cytosol] + Phosphate [cytosol]
   Genes: k141_134_18 or k141_190_35 or k141_258_49 or k141_258_50 or (k141_153_10 and k141_258_46)

69. L leucine reversible transport via proton symport (LEUt2r)
   H+ [extracellular space] + L-Leucine [extracellular space] -> H+ [cytosol] + L-Leucine [cytosol]
   Genes: k141_190_75 or k141_94_87 or (k141_94_87 and k141_94_88)

70. L LACt3 (L_LACt3)
   H+ [extracellular space] + L-Lactate [cytosol] -> H+ [cytosol] + L-Lactate [extracellular space]
   Genes: k141_153_23

71. MALTHPabc
   ATP [cytosol] + H2O [cytosol] + Maltoheptaose [extracellular space] -> ADP [cytosol] + H+ [cytosol] + Maltoheptaose [cytosol] + Phosphate [cytosol]
   Genes: k141_0_37

72. Maltose transport via ABC system (MALTabc), EC 3.6.3.19
   ATP [cytosol] + H2O [cytosol] + Maltose [extracellular space] -> ADP [cytosol] + H+ [cytosol] + Maltose [cytosol] + Phosphate [cytosol]
   Genes: k141_0_37

73. Maltose transport via PEP:Pyr PTS (MALTpts)
   Maltose [extracellular space] + Phosphoenolpyruvate [cytosol] -> Maltose 6'-phosphate [cytosol] + Pyruvate [cytosol]
   Genes: k141_0_62

74. Malate HNa lactate antiporter (MALt10)
   2 H+ [extracellular space] + L-Lactate [cytosol] + L-Malate [extracellular space] + Sodium [cytosol] -> 2 H+ [cytosol] + L-Lactate [extracellular space] + L-Malate [cytosol] + Sodium [extracellular space]
   Genes: k141_16_21

75. L malate reversible transport via proton symport (MALt2r)
   H+ [extracellular space] + L-Malate [extracellular space] -> H+ [cytosol] + L-Malate [cytosol]
   Genes: k141_177_5 or k141_219_11 or k141_314_2

76. Namalate symporter (MALt4)
   L-Malate [extracellular space] + Sodium [extracellular space] -> L-Malate [cytosol] + Sodium [cytosol]
   Genes: k141_207_12 or k141_314_2

77. Na+/malate symporter (MALt5)
   L-Malate [extracellular space] + Sodium [extracellular space] -> L-Malate [periplasm] + Sodium [periplasm]
   Genes: k141_314_2

78. D-mannose transport via PEP:Pyr PTS (MANpts)
   D-Mannose [extracellular space] + Phosphoenolpyruvate [cytosol] -> D-Mannose 6-phosphate [cytosol] + Pyruvate [cytosol]
   Genes: k141_0_62

79. D-methionine transport via ABC system (METDabc)
   ATP [cytosol] + H2O [cytosol] + D-Methionine [extracellular space] -> ADP [cytosol] + H+ [cytosol] + D-Methionine [cytosol] + Phosphate [cytosol]
   Genes: (k141_190_35 and k141_258_50) or (k141_94_27 and k141_94_28) or (k141_190_55 and k141_94_27 and k141_94_28) or (k141_190_77 and k141_94_27 and k141_94_28) or (k141_190_76 and k141_190_77 and k141_94_27 and k141_94_28)

80. L-Methionine S-oxide transport via ABC system (METSOX1abc)
   ATP [cytosol] + H2O [cytosol] + L-Methionine Sulfoxide [extracellular space] -> ADP [cytosol] + H+ [cytosol] + L-Methionine Sulfoxide [cytosol] + Phosphate [cytosol]
   Genes: k141_190_77 and k141_94_28

81. L-Methionine R-oxide transport via ABC system (METSOX2abc)
   ATP [cytosol] + H2O [cytosol] + L-methionine-R-sulfoxide [extracellular space] -> ADP [cytosol] + H+ [cytosol] + L-methionine-R-sulfoxide [cytosol] + Phosphate [cytosol]
   Genes: k141_190_77 and k141_94_28

82. L methionine R oxide transport via ABC system (METSRabc)
   ATP [cytosol] + H2O [cytosol] + L methionine R oxide [extracellular space] -> ADP [cytosol] + H+ [cytosol] + L methionine R oxide [cytosol] + Phosphate [cytosol]
   Genes: (k141_190_35 and k141_258_50) or (k141_190_77 and k141_94_27 and k141_94_28)

83. L methionine S oxide transport via ABC system (METSabc)
   ATP [cytosol] + H2O [cytosol] + L Methionine S oxide [extracellular space] -> ADP [cytosol] + H+ [cytosol] + L Methionine S oxide [cytosol] + Phosphate [cytosol]
   Genes: (k141_190_35 and k141_258_50) or (k141_190_77 and k141_94_27 and k141_94_28)

84. L-methionine transport via ABC system (METabc)
   ATP [cytosol] + H2O [cytosol] + L-Methionine [extracellular space] -> ADP [cytosol] + H+ [cytosol] + L-Methionine [cytosol] + Phosphate [cytosol]
   Genes: k141_134_18 or k141_190_35 or k141_258_49 or k141_258_50 or (k141_16_20 and k141_94_28) or (k141_190_35 and k141_258_50) or (k141_190_55 and k141_94_28) or (k141_94_27 and k141_94_28) or (k141_190_55 and k141_94_27 and k141_94_28) or (k141_190_77 and k141_94_27 and k141_94_28)

85. Na+/fumarate symporter (MFUMt8)
   Fumarate [extracellular space] + Sodium [extracellular space] -> Fumarate [cytosol] + Sodium [cytosol]
   Genes: k141_207_12

86. Magnesium transport in/out via permease (no H+) (MGt5)
   Magnesium [cytosol] <-> Magnesium [extracellular space]
   Genes: k141_0_12 or k141_44_64

87. Mannitol transport via PEP:Pyr PTS (MNLpts)
   D-Mannitol [extracellular space] + Phosphoenolpyruvate [cytosol] -> D-Mannitol 1-phosphate [cytosol] + Pyruvate [cytosol]
   Genes: k141_0_62 or k141_153_8

88. Manganese transport via ABC system (MNabc), EC 3.6.3.35
   ATP [cytosol] + H2O [cytosol] + Manganese [extracellular space] -> ADP [cytosol] + H+ [cytosol] + Manganese [cytosol] + Phosphate [cytosol]
   Genes: k141_153_34 or k141_16_12 or k141_182_9 or k141_190_23 or k141_207_17

89. Molybdate transport via ABC system (MOBDabc), EC 3.6.3.29
   ATP [cytosol] + H2O [cytosol] + Molybdate [extracellular space] -> ADP [cytosol] + H+ [cytosol] + Molybdate [cytosol] + Phosphate [cytosol]
   Genes: k141_258_46 or k141_44_75 or k141_44_76 or (k141_120_41 and k141_258_46) or (k141_120_41 and k141_44_75) or (k141_120_41 and k141_258_46 and k141_44_76) or (k141_120_41 and k141_44_75 and k141_44_76)

90. Methanesulfonate transport via ABC system (MSO3abc)
   ATP [cytosol] + H2O [cytosol] + Methanesulfonate [extracellular space] -> ADP [cytosol] + H+ [cytosol] + Methanesulfonate [cytosol] + Phosphate [cytosol]
   Genes: k141_207_51 and k141_207_52

91. Potassium/sodium symport system (periplasm) (NAKt2pp)
   Potassium [periplasm] + Sodium [periplasm] -> Potassium [cytosol] + Sodium [cytosol]
   Genes: k141_295_18

92. Potassium transport via uniport (facilitated diffusion) (Kt1)
   Potassium [extracellular space] <-> Potassium [cytosol]
   Genes: k141_0_67

93. Ammonium transport out via K+ antiport (NH4t4)
   Potassium [cytosol] + Ammonium [extracellular space] -> Potassium [extracellular space] + Ammonium [cytosol]
   Genes: k141_94_90

94. Cadminum transport out via antiport (CD2t4)
   Cadmium [cytosol] + H+ [extracellular space] + Potassium [extracellular space] -> Cadmium [extracellular space] + H+ [cytosol] + Potassium [cytosol]
   Genes: k141_120_29

95. Zinc transport out via antiport (ZN2t4)
   H+ [extracellular space] + Potassium [extracellular space] + Zinc [cytosol] -> H+ [cytosol] + Potassium [cytosol] + Zinc [extracellular space]
   Genes: k141_120_29

96. Zinc transport via ABC system (ZNabc), EC 3.6.3.5
   ATP [cytosol] + H2O [cytosol] + Zinc [extracellular space] -> ADP [cytosol] + H+ [cytosol] + Phosphate [cytosol] + Zinc [cytosol]
   Genes: k141_0_7 or k141_16_12 or k141_244_9

97. Sodium proton antiporter (H:NA is 2) (NAt3_2)
   2 H+ [extracellular space] + Sodium [cytosol] -> 2 H+ [cytosol] + Sodium [extracellular space]
   Genes: k141_16_21

98. Ammonia ireversible transport (periplasm) (NH4tpp_1)
   H+ [periplasm] + Ammonium [periplasm] -> H+ [cytosol] + Ammonium [cytosol]
   Genes: k141_94_90

99. Nickel transport via ABC system (NIabc), EC 3.6.3.24
   ATP [cytosol] + H2O [cytosol] + Nickel [extracellular space] -> ADP [cytosol] + H+ [cytosol] + Nickel [cytosol] + Phosphate [cytosol]
   Genes: k141_94_27

100. Phosphate transport via ABC system (PIabc), EC 3.6.3.27
   ATP [cytosol] + H2O [cytosol] + Phosphate [extracellular space] -> ADP [cytosol] + H+ [cytosol] + 2 Phosphate [cytosol]
   Genes: k141_244_14 or k141_244_15 or k141_244_16 or k141_244_17 or (k141_244_15 and k141_244_17) or (k141_244_14 and k141_244_15 and k141_244_17) or (k141_244_15 and k141_244_16 and k141_244_17) or (k141_244_14 and k141_244_15 and k141_244_16 and k141_244_17)

101. Propanoyl phosphate transport (transport mechanism unknown - evidence from biolog data) (PPAP_Et)
   Propanoyl phosphate [extracellular space] <-> Propanoyl phosphate [cytosol]

102. Diphosphate transport in via ABC system (PPIabc)
   ATP [cytosol] + H2O [cytosol] + Diphosphate [extracellular space] -> ADP [cytosol] + H+ [cytosol] + Phosphate [cytosol] + Diphosphate [cytosol]
   Genes: k141_244_15 and k141_244_17

103. Tripeptide Opp3 transport (PROHISGLUtr)
   ATP [cytosol] + H2O [cytosol] + Proline-histidine-glutamine tripeptide [extracellular space] -> ADP [cytosol] + H+ [cytosol] + Phosphate [cytosol] + Proline-histidine-glutamine tripeptide [cytosol]
   Genes: k141_133_6 and k141_133_7

104. L-proline transport via ABC system (PROabc)
   ATP [cytosol] + H2O [cytosol] + L-Proline [extracellular space] -> ADP [cytosol] + H+ [cytosol] + Phosphate [cytosol] + L-Proline [cytosol]
   Genes: k141_134_18 or k141_134_26 or k141_190_35 or k141_207_103 or k141_258_49 or k141_258_50 or k141_94_28

105. Putrescine transport via ABC system (PTRCabc), EC 3.6.3.31
   ATP [cytosol] + H2O [cytosol] + Putrescine [extracellular space] -> ADP [cytosol] + H+ [cytosol] + Phosphate [cytosol] + Putrescine [cytosol]
   Genes: k141_131_10 or k141_131_26 or k141_207_51 or k141_258_46 or k141_92_53 or (k141_190_23 and k141_92_52) or (k141_44_76 and k141_92_53) or (k141_92_52 and k141_92_53)

106. Riboflavin transport in via proton symport (RIBFLVt2)
   H+ [extracellular space] + Riboflavin C17H20N4O6 [extracellular space] -> H+ [cytosol] + Riboflavin C17H20N4O6 [cytosol]
   Genes: k141_134_18

107. L-Rhamnose transport (transport mechanism unknown - evidence from biolog data) (RMN_Et)
   L-Rhamnose [extracellular space] <-> L-Rhamnose [cytosol]

108. L-rhamnose transport (ATP-dependent) (RMNabc)
   ATP [cytosol] + H2O [cytosol] + L-Rhamnose [extracellular space] -> ADP [cytosol] + H+ [cytosol] + Phosphate [cytosol] + L-Rhamnose [cytosol]
   Genes: k141_133_5 and k141_133_6 and k141_133_7

109. Tripeptide transport (SERGLUGLNtr)
   ATP [cytosol] + H2O [cytosol] + Serine-glutamine-glycine tripeptide [extracellular space] -> ADP [cytosol] + H+ [cytosol] + Phosphate [cytosol] + Serine-glutamine-glycine tripeptide [cytosol]
   Genes: k141_133_6 and k141_133_7

110. L-serine transport via ABC system (periplasm) (SERabcpp)
   ATP [cytosol] + H2O [cytosol] + L-Serine [periplasm] -> ADP [cytosol] + H+ [cytosol] + Phosphate [cytosol] + L-Serine [cytosol]
   Genes: k141_134_15 and k141_153_10

111. Siderophore Mediated Iron Acquisition: Staphyloferrin A transport via ABC (SMIA1abc)
   ATP [cytosol] + H2O [cytosol] + Iron bound extracellular staphyloferrin B [extracellular space] -> ADP [cytosol] + Fe2+ [cytosol] + H+ [cytosol] + Phosphate [cytosol] + Staphyloferrin B [cytosol]
   Genes: k141_207_17

112. STFRNBt
   Staphyloferrin B [cytosol] -> Staphyloferrin B [extracellular space]

113. Siderophore Mediated Iron Acquisition: Staphyloferrin B transport via ABC (SMIA2abc)
   ATP [cytosol] + H2O [cytosol] + Iron bound extracellular staphyloferrin A [extracellular space] -> ADP [cytosol] + Fe2+ [cytosol] + H+ [cytosol] + Phosphate [cytosol] + Staphyloferrin A [cytosol]
   Genes: k141_207_17

114. Siderophore Mediated Iron Acquisition: Staphyloferrin A export (SMIA1Eabc)
   ATP [cytosol] + H2O [cytosol] + Staphyloferrin A [cytosol] -> ADP [cytosol] + H+ [cytosol] + Phosphate [cytosol] + Staphyloferrin A [extracellular space]
   Genes: k141_207_17

115. Sulfate transport in via proton symport (SO4t2)
   H+ [extracellular space] + Sulfate [extracellular space] -> H+ [cytosol] + Sulfate [cytosol]
   Genes: k141_153_78

116. Spermidine transport via ABC system (SPMDabc), EC 3.6.3.31
   ATP [cytosol] + H2O [cytosol] + Spermidine [extracellular space] -> ADP [cytosol] + H+ [cytosol] + Phosphate [cytosol] + Spermidine [cytosol]
   Genes: k141_92_53 or (k141_190_23 and k141_92_52) or (k141_44_76 and k141_92_53) or (k141_92_52 and k141_92_53)

117. Sucrose ABC transporter (periplasm) (SUCRabcpp_syn)
   ATP [cytosol] + H2O [cytosol] + Sucrose [periplasm] -> ADP [cytosol] + H+ [cytosol] + Phosphate [cytosol] + Sucrose [cytosol]
   Genes: k141_92_53

118. Sucrose transport via PEP:Pyr PTS (SUCpts)
   Phosphoenolpyruvate [cytosol] + Sucrose [extracellular space] -> Pyruvate [cytosol] + Sucrose 6-phosphate [cytosol]
   Genes: k141_0_62

119. Sulfate transport via ABC system (SULabc), EC 3.6.3.25
   ATP [cytosol] + H2O [cytosol] + Sulfate [extracellular space] -> ADP [cytosol] + H+ [cytosol] + Phosphate [cytosol] + Sulfate [cytosol]
   Genes: k141_131_10 or k141_153_78 or k141_92_53 or (k141_120_41 and k141_258_46) or (k141_120_41 and k141_44_75) or (k141_44_75 and k141_44_76) or (k141_120_41 and k141_258_46 and k141_44_76) or (k141_120_41 and k141_44_75 and k141_44_76)

120. Sulfur diffusion (St)
   Sulfur [extracellular space] <-> Sulfur [cytosol]
   Genes: none (spontaneous)

121. D-tartrate transport (transport mechanism unknown - evidence from biolog data) (TARTR_D_Et)
   D-tartrate [extracellular space] <-> D-tartrate [cytosol]

122. Taurine transport via ABC system (TAURabc), EC 3.6.3.36
   ATP [cytosol] + H2O [cytosol] + Taurine [extracellular space] -> ADP [cytosol] + H+ [cytosol] + Phosphate [cytosol] + Taurine [cytosol]
   Genes: k141_207_51 or (k141_131_10 and k141_131_11) or (k141_207_51 and k141_207_52) or (k141_131_10 and k141_131_11 and k141_207_50)

123. Thiamine transport via ABC system (THMabc)
   ATP [cytosol] + H2O [cytosol] + Thiamin [extracellular space] -> ADP [cytosol] + H+ [cytosol] + Phosphate [cytosol] + Thiamin [cytosol]
   Genes: k141_182_9 or k141_190_28

124. Alpha,alpha'-Trehalose 6-phosphate transport (transport mechanism unknown - evidence from biolog data) (TRE6P_Et)
   Alpha,alpha'-Trehalose 6-phosphate [extracellular space] <-> Alpha,alpha'-Trehalose 6-phosphate [cytosol]

125. Trehalose  transport via ABC system (TREabc)
   ATP [cytosol] + H2O [cytosol] + Trehalose [extracellular space] -> ADP [cytosol] + H+ [cytosol] + Phosphate [cytosol] + Trehalose [cytosol]
   Genes: k141_0_37

126. Trehalose transport via PEP:Pyr PTS (TREpts), EC 2.7.1.69
   Phosphoenolpyruvate [cytosol] + Trehalose [extracellular space] -> Pyruvate [cytosol] + Alpha,alpha'-Trehalose 6-phosphate [cytosol]
   Genes: k141_0_62

127. Thiosulfate transport via ABC system (TSULabc), EC 3.6.3.25
   ATP [cytosol] + H2O [cytosol] + Thiosulfate [extracellular space] -> ADP [cytosol] + H+ [cytosol] + Phosphate [cytosol] + Thiosulfate [cytosol]
   Genes: (k141_120_41 and k141_258_46) or (k141_120_41 and k141_44_75) or (k141_44_75 and k141_44_76) or (k141_120_41 and k141_258_46 and k141_44_76) or (k141_120_41 and k141_44_75 and k141_44_76)

128. Trithionate transport (TTONtex)
   Trithionate [extracellular space] -> Trithionate [periplasm]

129. Urate permease (URATEt_1)
   H+ [extracellular space] + Urate [extracellular space] -> H+ [cytosol] + Urate [cytosol]
   Genes: k141_153_4

130. Uracil transport in via proton symport (URAt2)
   H+ [extracellular space] + Uracil [extracellular space] -> H+ [cytosol] + Uracil [cytosol]
   Genes: k141_153_4

131. L-valine transport via ABC system (VALabc)
   ATP [cytosol] + H2O [cytosol] + L-Valine [extracellular space] -> ADP [cytosol] + H+ [cytosol] + Phosphate [cytosol] + L-Valine [cytosol]
   Genes: k141_134_18 or k141_190_35 or k141_258_49 or k141_258_50 or (k141_153_10 and k141_258_46)

132. L valine reversible transport via proton symport (VALt2r)
   H+ [extracellular space] + L-Valine [extracellular space] -> H+ [cytosol] + L-Valine [cytosol]
   Genes: k141_190_75 or k141_94_87 or (k141_94_87 and k141_94_88)

133. Xanthine transport in via proton symport (XANt2)
   H+ [extracellular space] + Xanthine [extracellular space] -> H+ [cytosol] + Xanthine [cytosol]
   Genes: k141_153_4

134. D-xylose transport via ABC system (XYLabc)
   ATP [cytosol] + H2O [cytosol] + D-Xylose [extracellular space] -> ADP [cytosol] + H+ [cytosol] + Phosphate [cytosol] + D-Xylose [cytosol]
   Genes: k141_220_8 or (k141_133_6 and k141_133_7)

135. D-xylose transport in via proton symport (XYLt2)
   H+ [extracellular space] + D-Xylose [extracellular space] -> H+ [cytosol] + D-Xylose [cytosol]
   Genes: k141_291_12

136. Facilitated diffusion (r0963)
   Folate [extracellular space] -> Folate [cytosol]
   Genes: k141_134_18

137. Acetoin transport via ABC system (ACTNabc)
   R Acetoin [extracellular space] + ATP [cytosol] + H2O [cytosol] -> R Acetoin [cytosol] + ADP [cytosol] + H+ [cytosol] + Phosphate [cytosol]
   Genes: k141_153_30 or (k141_153_30 and k141_153_31 and k141_190_23)

138. Acetoin efflux  via ABC system (ACTNabc1)
   R Acetoin [cytosol] + ATP [cytosol] + H2O [cytosol] -> R Acetoin [extracellular space] + ADP [cytosol] + H+ [cytosol] + Phosphate [cytosol]
   Genes: k141_153_30 and k141_153_31 and k141_190_23

139. Choline transport via ABC system (CHLabc)
   ATP [cytosol] + Choline [extracellular space] + H2O [cytosol] -> ADP [cytosol] + Choline [cytosol] + H+ [cytosol] + Phosphate [cytosol]
   Genes: k141_134_26 or k141_207_51 or k141_94_28 or k141_94_70 or (k141_134_26 and k141_94_70)

140. T00114b (CHLabc_rev)
   ATP [cytosol] + Choline [cytosol] + H2O [cytosol] -> ADP [cytosol] + Choline [extracellular space] + H+ [cytosol] + Phosphate [cytosol]
   Genes: k141_94_28

141. Copper transport via ABC system (Cuabc), EC 3.6.3.4
   ATP [cytosol] + Copper [extracellular space] + H2O [cytosol] -> ADP [cytosol] + Copper [cytosol] + H+ [cytosol] + Phosphate [cytosol]
   Genes: k141_17_41

142. Copper export via ATPase (Cut1), EC 3.6.3.4
   ATP [cytosol] + Copper [cytosol] + H2O [cytosol] -> ADP [cytosol] + Copper [extracellular space] + H+ [cytosol] + Phosphate [cytosol]
   Genes: k141_17_41

143. Nitrite transport in via proton symport, reversible (NO2t2r)
   H+ [extracellular space] + Nitrite [extracellular space] -> H+ [cytosol] + Nitrite [cytosol]
   Genes: k141_257_15

144. Nitrite transport out via proton antiport (NO2t3)
   H+ [extracellular space] + Nitrite [cytosol] -> H+ [cytosol] + Nitrite [extracellular space]
   Genes: k141_257_15

145. D-ribose transport via ABC system (RIBabc), EC 3.6.3.17
   ATP [cytosol] + H2O [cytosol] + D-Ribose [extracellular space] -> ADP [cytosol] + H+ [cytosol] + Phosphate [cytosol] + D-Ribose [cytosol]
   Genes: k141_0_37 or k141_183_12 or k141_220_8

146. D ribose transport out via ABC system (RIBabc1)
   ATP [cytosol] + H2O [cytosol] + D-Ribose [cytosol] -> ADP [cytosol] + H+ [cytosol] + Phosphate [cytosol] + D-Ribose [extracellular space]
   Genes: k141_220_8